One subsystem of Path2Models BMID000000142813, a genome-scale metabolic model of Borrelia burgdorferi (strain JD1): 11 reactions and 8 genes.
The model assigns no subsystems; reactions are grouped by the KEGG pathway of their KEGG reaction, so a group may be only a fragment of its pathway. Arrows are two-way because the pipeline did not curate directions.

1. D-fructose-1,6-bisphosphate D-glyceraldehyde-3-phosphate-lyase (glycerone-phosphate-forming), EC 4.1.2.13
   D-fructofuranose 1,6-bisphosphate(4-) ⇌ D-glyceraldehyde 3-phosphate + glycerone phosphate  (intracellular)
   Genes: BbuJD1_0445

2. ATP:D-fructose-6-phosphate 1-phosphotransferase, EC 2.7.1.11
   H(+) + D-fructofuranose 1,6-bisphosphate(4-) + ADP ⇌ ATP + beta-D-fructofuranose 6-phosphate(2-)  (intracellular)
   Genes: BbuJD1_0727

3. alpha-D-Glucose 6-phosphate ketol-isomerase, EC 5.3.1.9
   beta-D-fructofuranose 6-phosphate(2-) ⇌ alpha-D-glucose 6-phosphate(2-)  (intracellular)
   Genes: BbuJD1_0730

4. alpha-D-Glucose 6-phosphate ketol-isomerase, EC 5.1.3.15, 5.3.1.9
   alpha-D-glucose 6-phosphate(2-) ⇌ beta-D-glucose 6-phosphate(2-)  (intracellular)
   Genes: BbuJD1_0730

5. D-glucose-6-phosphate:NADP+ 1-oxidoreductase, EC 1.1.1.49
   H(+) + 6-O-phosphono-D-glucono-1,5-lactone + NADPH ⇌ NADP(+) + beta-D-glucose 6-phosphate(2-)  (intracellular)
   Genes: BbuJD1_0636

6. 6-phospho-D-gluconate:NADP+ 2-oxidoreductase (decarboxylating), EC 1.1.1.-, 1.1.1.44
   CO(2) + D-ribulose 5-phosphate(2-) + NADPH ⇌ 6-phosphonatooxy-D-gluconate + NADP(+)  (intracellular)
   Genes: BbuJD1_0561

7. 6-Phospho-D-glucono-1,5-lactone lactonohydrolase, EC 3.1.1.31
   H2O + 6-O-phosphono-D-glucono-1,5-lactone ⇌ H(+) + 6-phosphonatooxy-D-gluconate  (intracellular)
   Genes: BbuJD1_0222

8. D-Fructose-1,6-bisphosphate 1-phosphohydrolase, EC 3.1.3.11
   H2O + D-fructofuranose 1,6-bisphosphate(4-) ⇌ beta-D-fructofuranose 6-phosphate(2-) + phosphate  (intracellular)
   Genes: BbuJD1_0727

9. ADP:D-fructose-6-phosphate 1-phosphotransferase, EC 2.7.1.146
   H(+) + AMP + D-fructofuranose 1,6-bisphosphate(4-) ⇌ ADP + beta-D-fructofuranose 6-phosphate(2-)  (intracellular)
   Genes: BbuJD1_0727

10. ATP:D-ribose-5-phosphate diphosphotransferase, EC 2.7.6.1
   H(+) + AMP + 5-phosphoribosyl diphosphate ⇌ ATP + D-ribose 5-phosphate  (intracellular)
   Genes: BbuJD1_0544

11. D-ribose-5-phosphate aldose-ketose-isomerase, EC 5.3.1.20, 5.3.1.6
   D-ribulose 5-phosphate(2-) ⇌ D-ribose 5-phosphate  (intracellular)
   Genes: BbuJD1_0657

Genes: BbuJD1_0445, BbuJD1_0727, BbuJD1_0730, BbuJD1_0544, BbuJD1_0657, BbuJD1_0561, BbuJD1_0222, BbuJD1_0636

Subsystem: Pentose phosphate pathway